Mycoplasmoidaceae_MAG_06_testmultiplegenomes (TheMEMOLab/SalmonMicrobialGenomeAtlas_SMGA): NAD metabolism
Organism: an organism or community that the file does not name
11 reactions and 8 genes.

1. NAD Kinase, EC 2.7.1.23
   ATP + NAD+ => ADP + H+ + NADP+  (cytosol)
   Genes: Mycoplasmoidaceae_MAG_06__testmultiplegenomes.RAST.CDS.264

2. NAD kinase (dTTP), EC 2.7.1.23
   dTTP + NAD+ => dTDP + H+ + NADP+  (cytosol)
   Genes: Mycoplasmoidaceae_MAG_06__testmultiplegenomes.RAST.CDS.264

3. NAD Nucleosidase, EC 3.2.2.5, 3.2.2.6, 3.5.1.-
   H2O + NAD+ => ADPribose + H+ + Nicotinamide  (cytosol)

4. Purine-Nucleoside Phosphorylase, EC 2.4.2, 2.4.2.1
   phosphate + N-Ribosylnicotinamide <=> H+ + Nicotinamide + alpha-D-Ribose 1-phosphate  (cytosol)
   Genes: Mycoplasmoidaceae_MAG_06__testmultiplegenomes.RAST.CDS.1191 or Mycoplasmoidaceae_MAG_06__testmultiplegenomes.RAST.CDS.1192 or Mycoplasmoidaceae_MAG_06__testmultiplegenomes.RAST.CDS.1193

5. nucleotide phosphatase, EC 2.4.2.1
   H+ + Nicotinate + alpha-D-Ribose 1-phosphate <=> Nicotinate D-ribonucleoside + phosphate  (cytosol)
   Genes: Mycoplasmoidaceae_MAG_06__testmultiplegenomes.RAST.CDS.1193 or Mycoplasmoidaceae_MAG_06__testmultiplegenomes.RAST.CDS.1192 or Mycoplasmoidaceae_MAG_06__testmultiplegenomes.RAST.CDS.1191

6. Nicotinamide-Nucleotide Adenylyltransferase
   ATP + H+ + NMN <=> NAD+ + Diphosphate  (cytosol)
   Genes: Mycoplasmoidaceae_MAG_06__testmultiplegenomes.RAST.CDS.838 or Mycoplasmoidaceae_MAG_06__testmultiplegenomes.RAST.CDS.837

7. NAD synthase (nh3), EC 6.3.1.5, 6.3.5.1
   ATP + Deamino-NAD+ + Ammonium => AMP + H+ + NAD+ + Diphosphate  (cytosol)
   Genes: Mycoplasmoidaceae_MAG_06__testmultiplegenomes.RAST.CDS.878

8. nicotinic acid mononucleotide pyrophosphorylase, EC 6.3.4.21
   ATP + H2O + Nicotinate + 5-Phospho-alpha-D-ribose 1-diphosphate => ADP + Nicotinate D-ribonucleotide + phosphate + Diphosphate  (cytosol)
   Genes: Mycoplasmoidaceae_MAG_06__testmultiplegenomes.RAST.CDS.890

9. Nicotinate-Nucleotide Adenylyltransferase, EC 2.7.7.1, 2.7.7.18
   ATP + H+ + Nicotinate D-ribonucleotide => Deamino-NAD+ + Diphosphate  (cytosol)
   Genes: Mycoplasmoidaceae_MAG_06__testmultiplegenomes.RAST.CDS.837 or Mycoplasmoidaceae_MAG_06__testmultiplegenomes.RAST.CDS.838

10. Nicotinate-nucleotide dimethylbenzimidazole phosphoribosyltransferase, EC 2.4.2.21
   5,6-Dimethylbenzimidazole + Nicotinate D-ribonucleotide => N1-(5-Phospho-alpha-D-ribosyl)-5,6-dimethylbenzimidazole + H+ + Nicotinate  (cytosol)

11. NAPRTase, EC 2.4.2.11
   H+ + Nicotinate + 5-Phospho-alpha-D-ribose 1-diphosphate => Nicotinate D-ribonucleotide + Diphosphate  (cytosol)
   Genes: Mycoplasmoidaceae_MAG_06__testmultiplegenomes.RAST.CDS.890

Genes: Mycoplasmoidaceae_MAG_06__testmultiplegenomes.RAST.CDS.264, Mycoplasmoidaceae_MAG_06__testmultiplegenomes.RAST.CDS.878, Mycoplasmoidaceae_MAG_06__testmultiplegenomes.RAST.CDS.890, Mycoplasmoidaceae_MAG_06__testmultiplegenomes.RAST.CDS.838, Mycoplasmoidaceae_MAG_06__testmultiplegenomes.RAST.CDS.837, Mycoplasmoidaceae_MAG_06__testmultiplegenomes.RAST.CDS.1193, Mycoplasmoidaceae_MAG_06__testmultiplegenomes.RAST.CDS.1192, Mycoplasmoidaceae_MAG_06__testmultiplegenomes.RAST.CDS.1191